AGORA2 Acinetobacter baumannii NIPH 146: Lysine metabolism
Organism: Acinetobacter baumannii NIPH 146
10 reactions and 15 genes.

1. 4-hydroxy-tetrahydrodipicolinate synthase
   L-Aspartate 4-semialdehyde + Pyruvate <=> 4-hydroxy-tetrahydrodipicolinate + Water + proton  (cytosol)
   Genes: 1217639.3.1349.peg or 1217639.3.426.peg or 1217639.3.703.peg

2. 4-hydroxy-tetrahydrodipicolinate reductase
   4-hydroxy-tetrahydrodipicolinate + proton + Nicotinamide adenine dinucleotide - reduced <=> Water + Nicotinamide adenine dinucleotide + 2,3,4,5-Tetrahydrodipicolinate  (cytosol)
   Genes: 1217639.3.449.peg

3. tetrahydrodipicolinate succinylase, EC 2.3.1.117
   Water + Succinyl-CoA + 2,3,4,5-Tetrahydrodipicolinate => Coenzyme A + N-Succinyl-2-L-amino-6-oxoheptanedioate  (cytosol)
   Genes: 1217639.3.3276.peg

4. succinyldiaminopimelate transaminase, EC 2.6.1.17
   2-Oxoglutarate + N-Succinyl-LL-2,6-diaminoheptanedioate <=> L-glutamate + N-Succinyl-2-L-amino-6-oxoheptanedioate  (cytosol)
   Genes: 1217639.3.2031_9.peg

5. Acetyl-L,L-diaminopimelate aminotransferase, EC 2.6.1.-
   2-Oxoglutarate + N6-Acetyl-LL-2,6-diaminoheptanedioate <=> N Acetyl L 2 amino 6 oxopimelate + L-glutamate  (cytosol)
   Genes: 1217639.3.1162.peg or 1217639.3.3292.peg

6. N-acetyl-L,L-diaminopimelate deacetylase, EC 3.5.1.47
   Water + N6-Acetyl-LL-2,6-diaminoheptanedioate <=> LL-2,6-Diaminoheptanedioate + Acetate  (cytosol)
   Genes: 1217639.3.3336_17.peg

7. diaminopimelate epimerase, EC 5.1.1.7
   LL-2,6-Diaminoheptanedioate <=> meso-2,6-Diaminoheptanedioate  (cytosol)
   Genes: F979_RS20860

8. diaminopimelate decarboxylase, EC 4.1.1.20
   meso-2,6-Diaminoheptanedioate + proton => Carbon dioxide + L-lysine  (cytosol)
   Genes: 1217639.3.1302_22.peg or 1217639.3.1964_22.peg or 1217639.3.3541_21.peg

9. Lysine 2,3-aminomutase (EC 5.4.3.2)
   L-lysine <=> (3S)-3,6-Diaminohexanoate  (cytosol)
   Genes: F979_RS19965

10. succinyl-diaminopimelate desuccinylase, EC 3.5.1.18
   Water + N-Succinyl-LL-2,6-diaminoheptanedioate => LL-2,6-Diaminoheptanedioate + Succinate  (cytosol)
   Genes: 1217639.3.3512.peg